Peptidoglycan biosynthesis in Lacticaseibacillus casei
Subsystem of Lactobacillus casei strain LC5 (Tjmoutinho/Lactobacillus), a genome-scale metabolic model of Lacticaseibacillus casei. It holds 7 reactions and 5 genes.
The model file names no subsystems; reactions are grouped by the subsystem or pathway that their identifiers have in BiGG, VMH, KEGG or MetaCyc, so a group may be only a fragment of its pathway.

1. UDP-N-acetylmuramoyl-L-alanyl-D-glutamate:L-lysine gamma-ligase (ADP-forming), EC 6.3.2.7
   ATP + L-Lysine + UDP-N-acetylmuramoyl-L-alanyl-D-glutamate ⇌ ADP + Phosphate + H+ + UDP-N-acetylmuramoyl-L-alanyl-D-glutamyl-L-lysine  (cytosol)
   Genes: 1582__SBML_DOTcSBML_DOT__peg_._678

2. Undecaprenyl-diphosphate phosphohydrolase, EC 3.6.1.27
   H2O + Bactoprenyl diphosphate → Phosphate + 2 H+ + Undecaprenylphosphate  (cytosol)
   Genes: 1582__SBML_DOTcSBML_DOT__peg_._880

3. UDPMurAc(oyl-L-Ala-D-gamma-Glu-L-Lys-D-Ala-D-Ala):undecaprenyl-phosphate phospho-N-acetylmuramoyl-pentapeptide-transferase, EC 2.7.8.13
   Undecaprenylphosphate + UDPMurAc(oyl-L-Ala-D-gamma-Glu-L-Lys-D-Ala-D-Ala) ⇌ UMP + MurAc(oyl-L-Ala-D-gamma-Glu-L-Lys-D-Ala-D-Ala)-diphospho- undecaprenol  (cytosol)
   Genes: 1582__SBML_DOTcSBML_DOT__peg_._1292

4. UDP-N-acetylmuramoyl-L-alanyl-gamma-D-glutamyl-meso-2,6-diaminopimeloyl-D-alanyl-D-alanine:undecaprenyl-phosphate phospho-N-acetylmuramoyl-pentapeptide-transferase, EC 2.7.8.13
   Undecaprenylphosphate + UDP-N-acetylmuramoyl-L-alanyl-D-glutamyl-6-carboxy-L-lysyl-D-alanyl- D-alanine ⇌ UMP + Undecaprenyl-diphospho-N-acetylmuramoyl-L-alanyl-D-glutamyl-meso-2-6-diaminopimeloyl-D-alanyl-D-alanine  (cytosol)
   Genes: 1582__SBML_DOTcSBML_DOT__peg_._1292

5. UDP-N-acetyl-D-glucosamine:undecaprenyl-diphospho-N-acetylmuramoyl-L-alanyl-gamma-D-glutamyl-meso-2,6-diaminopimeloyl-D-alanyl-D-alanine 4-beta-N-acetylglucosaminlytransferase, EC 2.4.1.227
   UDP-N-acetylglucosamine + Undecaprenyl-diphospho-N-acetylmuramoyl-L-alanyl-D-glutamyl-meso-2-6-diaminopimeloyl-D-alanyl-D-alanine ⇌ UDP + Undecaprenyl-diphospho-N-acetylmuramoyl--N-acetylglucosamine-L-ala-D-glu-meso-2-6-diaminopimeloyl-D-ala-D-ala  (cytosol)
   Genes: 1582__SBML_DOTcSBML_DOT__peg_._1294

6. UDP-N-acetyl-D-glucosamine:N-acetyl-alpha-D-muramyl(oyl-L-Ala-gamma-D-Glu-L-Lys-D-Ala-D-Ala)-diphosphoundecaprenol 4-beta-N-acetylglucosaminlytransferase, EC 2.4.1.227
   UDP-N-acetylglucosamine + MurAc(oyl-L-Ala-D-gamma-Glu-L-Lys-D-Ala-D-Ala)-diphospho- undecaprenol ⇌ UDP + Undecaprenyl-diphospho-N-acetylmuramoyl-(N-acetylglucosamine)-L-alanyl-gamma-D-glutamyl-L-lysyl-D-alanyl-D-alanine  (cytosol)
   Genes: 1582__SBML_DOTcSBML_DOT__peg_._1294

7. Undecaprenyl-diphospho-N-acetylmuramoyl-(N-acetylglucosamine)-L-alanyl-gamma-D-glutamyl-L-lysyl-D-alanyl-D-alanine:ammonia ligase (ADP-forming), EC 6.3.5.-
   ATP + NH3 + Undecaprenyl-diphospho-N-acetylmuramoyl-(N-acetylglucosamine)-L-alanyl-gamma-D-glutamyl-L-lysyl-D-alanyl-D-alanine → ADP + Phosphate + H+ + Undecaprenyl-diphospho-N-acetylmuramoyl-(N-acetylglucosamine)-L-alanyl-D-isoglutaminyl-L-lysyl-D-alanyl-D-alanine  (cytosol)
   Genes: 1582__SBML_DOTcSBML_DOT__peg_._1659

Genes: 1582__SBML_DOTcSBML_DOT__peg_._1294, 1582__SBML_DOTcSBML_DOT__peg_._1292, 1582__SBML_DOTcSBML_DOT__peg_._678, 1582__SBML_DOTcSBML_DOT__peg_._1659, 1582__SBML_DOTcSBML_DOT__peg_._880